AGORA2 Anaerococcus prevotii DSM 20548: Tyrosine metabolism
Organism: Anaerococcus prevotii DSM 20548
3 reactions and 4 genes.

- S-Adenosyl-L-methionine + NADPH + L-tyrosine <-> 5-Deoxyadenosine + H+ + Iminoglycine + L-methionine + NADP+ + p-Cresol in the cytosol. 2-iminoacetate synthase, encoded by 525919.6.1743.peg or 525919.6.382.peg.
- 3,4-Dihydroxymandelaldehyde + H+ + NADH <-> 3,4-Dihydroxyphenylethyleneglycol + NAD+ in the cytosol. 3, 4-Dihydroxyphenylethyleneglycol:NAD+ Oxidoreductase (EC 1.1.1.1), encoded by g.2043.peg.616.
- 2-Oxoglutarate + L-tyrosine <-> 3-(4-hydroxyphenyl)pyruvate + L-glutamate in the cytosol. Tyrosine Transaminase (EC 2.6.1.1, 2.6.1.5, 2.6.1.57, 2.6.1.9), encoded by 525919.6.1615_21_16.peg or 525919.6.1615_21_16.peg.